Alternate Carbon Metabolism in an organism or community that the file does not name
Subsystem of NP_bin_6_pep (JianfengLiu1/Biohydrogen_GEMs_iMeta), a genome-scale metabolic model of an organism or community that the file does not name. It holds 40 reactions and 35 genes.
The model file names no subsystems; reactions are grouped by the subsystem or pathway that their identifiers have in BiGG, VMH, KEGG or MetaCyc, so a group may be only a fragment of its pathway.

reaction | equation | compartment | EC | gene rule | PMID
N-acetylmuramate 6-phosphate hydrolase | N-acetylmuramate 6-phosphate + H2O => N-Acetyl-D-glucosamine 6-phosphate + D-Lactate | cytosol | 4.2.1.126 | - | -
N-acetylmannosamine 6-phosphate epimerase | N-Acetyl-D-mannosamine 6-phosphate <=> N-Acetyl-D-glucosamine 6-phosphate | cytosol | 5.1.3.9 | - | -
Alcohol dehydrogenase (glycerol) | D-Glyceraldehyde + H+ + NADH <=> Glycerol + NAD+ | cytosol | 1.1.1.21, 1.1.1.72 | NP_bin_6_GM000404 or NP_bin_6_GM000441 | -
Altronate hydrolase | D-Altronate => 2-Dehydro-3-deoxy-D-gluconate + H2O | cytosol | 4.2.1.7 | NP_bin_6_GM000115 | -
2-dehydro-3-deoxygluconokinase | 2-Dehydro-3-deoxy-D-gluconate + ATP => 2-Dehydro-3-deoxy-D-gluconate 6-phosphate + ADP + H+ | cytosol | 2.7.1.178, 2.7.1.45 | NP_bin_6_GM000964 | -
L-fucose isomerase | D Arabinose <=> D-Ribulose | cytosol | 5.3.1.3 | NP_bin_6_GM000068 | -
Deoxyribokinase | ATP + Deoxyribose => 2-Deoxy-D-ribose 5-phosphate + ADP + H+ | cytosol | 2.7.1.15 | NP_bin_6_GM000098 | -
Deoxyribose-phosphate aldolase | 2-Deoxy-D-ribose 5-phosphate => Acetaldehyde + Glyceraldehyde 3-phosphate | cytosol | 4.1.2.4 | NP_bin_6_GM000049 | -
Tagatose-bisphosphate aldolase | D-Tagatose 1,6-biphosphate <=> Dihydroxyacetone phosphate + Glyceraldehyde 3-phosphate | cytosol | 4.1.2.40 | NP_bin_6_GM000097 | -
L-fuculose 1-phosphate aldolase | L-Fuculose 1-phosphate <=> Dihydroxyacetone phosphate + L-Lactaldehyde | cytosol | 4.1.2.17 | NP_bin_6_GM001050 | -
Glycerol-3-phosphate dehydrogenase (NADP) | Glycerol 3-phosphate + NADP+ <=> Dihydroxyacetone phosphate + H+ + NADPH | cytosol | 1.1.1.94 | NP_bin_6_GM000939 | -
Rhamnulose-1-phosphate aldolase | L-Rhamnulose 1-phosphate <=> Dihydroxyacetone phosphate + L-Lactaldehyde | cytosol | 4.1.2.19 | - | -
Lacaldehyde reductase (S-propane-1,2-diol forming) | H+ + L-Lactaldehyde + NADH <=> (S)-Propane-1,2-diol + NAD+ | cytosol | 1.1.1.77 | - | -
Propanediol dehydratase | (S)-Propane-1,2-diol => H2O + Propanal | cytosol | 4.2.1.28 | - | -
L-fucose isomerase | L-Fucose <=> L-fuculose | cytosol | 5.3.1.3 | NP_bin_6_GM000068 | -
L-fuculokinase | ATP + L-fuculose => ADP + L-Fuculose 1-phosphate + H+ | cytosol | 2.7.1.51 | - | -
Fructose-1-phosphate kinase | ATP + D-Fructose 1-phosphate => ADP + D-Fructose 1,6-bisphosphate + H+ | cytosol | 2.7.1.56 | NP_bin_6_GM000242 | -
Glucuronate isomerase (D-galacturonate) | D-Galacturonate <=> D-Tagaturonate | cytosol | 5.3.1.12 | NP_bin_6_GM000116 | -
Tagaturonate reductase | D-Altronate + NAD+ <=> H+ + NADH + D-Tagaturonate | cytosol | 1.1.1.58 | NP_bin_6_GM000114 | -
Ketoinositol reductase | 2-Inosose + H+ + NADPH => Myo-Inositol + NADP+ | cytosol | - | NP_bin_6_GM001159 | -
B-galactosidase | H2O + Lactose => D-Galactose + D-Glucose | cytosol | 3.2.1.108, 3.2.1.23 | NP_bin_6_GM000357 | -
Galactokinase | ATP + D-Galactose <=> ADP + Alpha-D-Galactose 1-phosphate + H+ | cytosol | 2.7.1.6 | NP_bin_6_GM001390 | -
Xylose isomerase | D-Glucose <=> D-Fructose | cytosol | 5.3.1.5 | NP_bin_6_GM001236 | -
Maltodextrin glucosidase (maltotriose) | H2O + Maltotriose => D-Glucose + Maltose | cytosol | 3.2.1.20 | - | -
2-Oxobutanoate formate lyase | 2-Oxobutanoate + CoA => Formate + Propanoyl-CoA | cytosol | 2.3.1.54 | NP_bin_6_GM000271 or NP_bin_6_GM000450 or (NP_bin_6_GM000271 and NP_bin_6_GM000450) or (NP_bin_6_GM001053 and NP_bin_6_GM001054) | -
Phosphate acetyltransferase | Phosphate + Propanoyl-CoA => CoA + Propanoyl phosphate | cytosol | 2.3.1.222, 2.3.1.8 | NP_bin_6_GM000147 | -
Propionate kinase | ADP + Propanoyl phosphate <=> ATP + Propionate (n-C3:0) | cytosol | 2.7.2.15 | NP_bin_6_GM000065 or NP_bin_6_GM001037 | -
Phosphofructokinase | ATP + D-Tagatose 6-phosphate => ADP + H+ + D-Tagatose 1,6-biphosphate | cytosol | 2.7.1.11, 2.7.1.144, 2.7.1.56 | NP_bin_6_GM001205 | -
Phosphoglucomutase | D-Glucose 1-phosphate <=> D-Glucose 6-phosphate | cytosol | 5.4.2.2, 5.4.2.5, 5.4.2.8 | NP_bin_6_GM000179 or NP_bin_6_GM000756 | -
Phosphomannomutase | D-Mannose 1-phosphate <=> D-Mannose 6-phosphate | cytosol | 5.4.2.8 | NP_bin_6_GM000596 | -
Mannose-6-phosphate isomerase | D-Mannose 6-phosphate <=> D-Fructose 6-phosphate | cytosol | 5.3.1.8 | NP_bin_6_GM000210 | -
Ribokinase | ATP + D-Ribose => ADP + H+ + Alpha-D-Ribose 5-phosphate | cytosol | 2.7.1.15 | NP_bin_6_GM000098 | -
L-rhamnose isomerase | L-Rhamnose <=> L-Rhamnulose | cytosol | 5.3.1.14 | NP_bin_6_GM001360 | -
Rhamnulokinase | ATP + L-Rhamnulose => ADP + H+ + L-Rhamnulose 1-phosphate | cytosol | 2.7.1.5 | NP_bin_6_GM001361 | -
UDPglucose 4-epimerase | UDPglucose <=> UDPgalactose | cytosol | 5.1.3.2 | NP_bin_6_GM000704 or NP_bin_6_GM001418 | -
Xylose isomerase | D-Xylose <=> D-Xylulose | cytosol | 5.3.1.5 | NP_bin_6_GM001236 | -
Xylulokinase | ATP + D-Xylulose => ADP + H+ + D-Xylulose 5-phosphate | cytosol | 2.7.1.17 | NP_bin_6_GM001237 | -
Glycerol-3-phosphatase | Glycerol 3-phosphate + H2O => Glycerol + Phosphate | cytosol | 3.1.3.2, 3.1.3.21 | - | -
Phenylacetate-CoA ligase | ATP + CoA + Phenylacetic acid => AMP + Phenylacetyl-CoA + Diphosphate | cytosol | 6.2.1.30 | NP_bin_6_GM000524 | -
Phenylacetyl-CoA thioesterase | H2O + Phenylacetyl-CoA => CoA + H+ + Phenylacetic acid | cytosol | - | - | -

Genes: NP_bin_6_GM000404, NP_bin_6_GM000441, NP_bin_6_GM000115, NP_bin_6_GM000068, NP_bin_6_GM000964, NP_bin_6_GM000098, NP_bin_6_GM000049, NP_bin_6_GM001050, NP_bin_6_GM000242, NP_bin_6_GM000939, NP_bin_6_GM001390, NP_bin_6_GM000116, NP_bin_6_GM001159, NP_bin_6_GM000357, NP_bin_6_GM000210, NP_bin_6_GM000271, NP_bin_6_GM000450, NP_bin_6_GM001053, NP_bin_6_GM001054, NP_bin_6_GM000524, NP_bin_6_GM001205, NP_bin_6_GM000179, NP_bin_6_GM000756, NP_bin_6_GM000596, NP_bin_6_GM000065, NP_bin_6_GM001037, NP_bin_6_GM000147, NP_bin_6_GM001360, NP_bin_6_GM001361, NP_bin_6_GM000114, NP_bin_6_GM000097, NP_bin_6_GM000704, NP_bin_6_GM001418, NP_bin_6_GM001236, NP_bin_6_GM001237